noradrenaline and adrenaline degradation in Ectocarpus
Subsystem of phaeogem Ectocarpus sp3 FEMALE, a genome-scale metabolic model of Ectocarpus. It holds 4 reactions and 2 genes.

1. S-Adenosyl-L-methionine:catechol O-methyltransferase (RXN-10906)
   S-adenosyl-L-methionine + (R)-noradrenaline -> normetanephrine + S-adenosyl-L-homocysteine + H+  (cytosol)
   Genes: (Ecto_sp3_F_contig9113_17287_1) or (Ecto_sp3_F_contig8516_16702_1)

2. S-Adenosyl-L-methionine:catechol O-methyltransferase (RXN-10909)
   S-adenosyl-L-methionine + (R)-adrenaline -> metanephrine + S-adenosyl-L-homocysteine + H+  (cytosol)
   Genes: (Ecto_sp3_F_contig9113_17287_1) or (Ecto_sp3_F_contig8516_16702_1)

3. 3,4-dihydroxyphenylglycol O-methyltransferase (RXN-10914)
   S-adenosyl-L-methionine + 3,4-dihydroxyphenylglycol -> 3-methoxy-4-hydroxyphenylglycol + S-adenosyl-L-homocysteine + H+  (cytosol)
   Genes: (Ecto_sp3_F_contig9113_17287_1) or (Ecto_sp3_F_contig8516_16702_1)

4. 3,4-dihydroxymandelate O-methyltransferase (RXN-10916)
   S-adenosyl-L-methionine + 3,4-dihydroxymandelate -> vanillylmandelate + S-adenosyl-L-homocysteine + H+  (cytosol)
   Genes: (Ecto_sp3_F_contig9113_17287_1) or (Ecto_sp3_F_contig8516_16702_1)

Genes: Ecto_sp3_F_contig9113_17287_1, Ecto_sp3_F_contig8516_16702_1